One subsystem of AGORA2 Escherichia coli P0304777 15, a genome-scale metabolic model of Escherichia coli P0304777 15, version 2.01: 9 reactions and 10 genes.

1. (S)-3-Hydroxybutanoyl-coa[c] 3-epimerase, EC 5.1.2.3
   (S)-3-hydroxybutanoyl-CoA(4-) <-> (R)-3-hydroxybutanoyl-CoA(4-)  (cytosol)
   Genes: ECP030477715_RS22695 or ECP030477715_RS14470

2. Acetyl-CoA:acetoacetyl-CoA transferase, reversible, EC 2.8.3.8
   Acetoacetyl-CoA + Acetate <-> Acetoacetate + Acetyl-CoA  (cytosol)
   Genes: (ECP030477715_RS13890 or ECP030477715_RS11165) and (ECP030477715_RS11165 or ECP030477715_RS13895)

3. (R)-3-Hydroxybutanoate:NAD+ oxidoreductase, EC 1.1.1.30
   (R)-3-hydroxybutyrate + Nicotinamide adenine dinucleotide <-> Acetoacetate + proton + Nicotinamide adenine dinucleotide - reduced  (cytosol)
   Genes: ECP030477715_RS16655

4. Acetyl-CoA:butyrate-CoA transferase, reversible, EC 2.8.3.8
   Acetate + Butanoyl-CoA <-> Acetyl-CoA + Butyrate  (cytosol)
   Genes: (ECP030477715_RS11165 or ECP030477715_RS13890) and (ECP030477715_RS13895 or ECP030477715_RS11165)

5. glutaryl-CoA dehydrogenase, EC 1.3.8.6
   Flavin adenine dinucleotide oxidized + glutaryl-CoA(5-) + proton -> crotonoyl-CoA(4-) + Carbon dioxide + Flavin adenine dinucleotide reduced  (cytosol)

6. acyl-CoA dehydrogenase (butanoyl-CoA), EC 1.3.8.1
   crotonoyl-CoA(4-) + proton + Nicotinamide adenine dinucleotide - reduced <-> Butanoyl-CoA + Nicotinamide adenine dinucleotide  (cytosol)
   Genes: ECP030477715_RS03025

7. malate decarboxylating oxidoreductase (decarboxylating), EC 1.1.1.83
   D-Malate + Nicotinamide adenine dinucleotide -> Carbon dioxide + Nicotinamide adenine dinucleotide - reduced + Pyruvate  (cytosol)
   Genes: ECP030477715_RS11735 and ECP030477715_RS11735

8. succinate-semialdehyde dehydrogenase (NAD), reversible, EC 1.2.1.16, 1.2.1.24
   Water + Nicotinamide adenine dinucleotide + Succinic semialdehyde <-> 2 proton + Nicotinamide adenine dinucleotide - reduced + Succinate  (cytosol)
   Genes: ECP030477715_RS10310

9. succinate-semialdehyde dehydrogenase (NADP), reversible, EC 1.2.1.16
   Water + Nicotinamide adenine dinucleotide phosphate + Succinic semialdehyde <-> 2 proton + Nicotinamide adenine dinucleotide phosphate - reduced + Succinate  (cytosol)
   Genes: ECP030477715_RS16260

Subsystem: Butanoate metabolism